Ylipolytica (BioSystemsUM/merlinv4_paper): Purine and Pyrimidine Biosynthesis
Organism: Yarrowia lipolytica CLIB122
52 reactions and 35 genes.

1. adenylate cyclase (ADNCYC), EC 4.6.1.1
   ATP → Diphosphate + cAMP  (cytoplasm)
   Genes: YALI0B18759g

2. 3 5 cyclic nucleotide phosphodiesterase (PDE1), EC 3.1.4.17, 3.1.4.53
   H2O + cAMP → H + AMP  (cytoplasm)
   Genes: (YALI0E32527g) or (YALI0A08041g)

3. Adenosine monophosphate deaminase (AMPDA), EC 3.5.4.17, 3.5.4.6
   H2O + H + AMP → IMP + Ammonium  (cytoplasm)
   Genes: YALI0E11495g

4. adenylosuccinate synthase (ADSS), EC 6.3.4.4
   L_Aspartate + GTP + IMP → 2 H + Phosphate + GDP + N6 1 2 Dicarboxyethyl AMP  (cytoplasm)
   Genes: YALI0E28963g

5. adenylsuccinate lyase (ADSL1r), EC 4.3.2.2
   N6 1 2 Dicarboxyethyl AMP ⇌ AMP + Fumarate  (cytoplasm)
   Genes: YALI0B17402g

6. adenylosuccinate lyase (ADSL2r), EC 4.3.2.2
   S 2 5 Amino 1 5 phospho D ribosyl imidazole 4 carboxamidosuccinate ⇌ Fumarate + 5 Amino 1 5 Phospho D ribosyl imidazole 4 carboxamide  (cytoplasm)
   Genes: YALI0B17402g

7. phosphoribosylaminoimidazolecarboxamide formyltransferase (AICART), EC 2.1.2.3
   5 Amino 1 5 Phospho D ribosyl imidazole 4 carboxamide + 10_Formyltetrahydrofolate ⇌ 5 Formamido 1 5 phospho D ribosyl imidazole 4 carboxamide + 5 6 7 8 Tetrahydrofolate  (cytoplasm)
   Genes: (YALI0D24409g) or (YALI0D24409g)

8. IMP cyclohydrolase (IMPC), EC 2.1.2.3, 3.5.4.10
   H2O + IMP ⇌ 5 Formamido 1 5 phospho D ribosyl imidazole 4 carboxamide  (cytoplasm)
   Genes: YALI0D24409g

9. IMP dehydrogenase (IMPD), EC 1.1.1.205
   H2O + NAD+ + IMP → H + Nicotinamide adenine dinucleotide reduced + Xanthosine 5 phosphate  (cytoplasm)
   Genes: YALI0D21530g

10. GMP synthase (GMPS2), EC 6.3.5.2
   H2O + ATP + L_Glutamine + Xanthosine 5 phosphate → 2 H + AMP + Diphosphate + L_Glutamate + GMP  (cytoplasm)
   Genes: YALI0B16104g

11. guanylate kinase GMPATP (GK1), EC 2.7.4.8
   ATP + GMP → ADP + GDP  (cytoplasm)
   Genes: YALI0C16434g

12. guanylate kinase GMPdATP (GK2), EC 2.7.4.8
   GMP + dATP → GDP + dADP  (cytoplasm)
   Genes: YALI0C16434g

13. ATP adenylyltransferase (ATPATF1), EC 2.7.7.53
   H + ATP + ADP → Phosphate + P1 P4 Bis 5 adenosyl tetraphosphate  (cytoplasm)
   Genes: YALI0F30349g

14. Ap4A hydrolase reversible (AP4AHr)
   H2O + P1 P4 Bis 5 adenosyl tetraphosphate ⇌ 2 H + 2 ADP  (cytoplasm)
   Genes: YALI0E32736g

15. ATP adenylyltransferase (ATPATF2)
   H + ADP + GTP → Phosphate + P1 5 adenosyl P4 5 guanosyl tetraphosphate  (cytoplasm)
   Genes: YALI0F30349g

16. ATP adenylyltransferase (ATPATF3), EC 2.7.7.53
   H + GTP + GDP → Phosphate + P1 P4 Bis 5 guanosyl tetraphosphate  (cytoplasm)
   Genes: YALI0F30349g

17. Cytosine deaminase (CSND), EC 3.5.4.1
   H2O + H + Cytosine → Ammonium + Uracil  (cytoplasm)
   Genes: YALI0F22517g

18. deoxyuridine phosphorylase (DURIPP), EC 2.4.2.1, 2.4.2.2, 2.4.2.3
   Phosphate + Deoxyuridine ⇌ Uracil + 2 Deoxy D ribose 1 phosphate  (cytoplasm)
   Genes: YALI0F30129g

19. thymidine phosphorylase (TMDPP), EC 2.4.2.2, 2.4.2.4
   Phosphate + Thymidine ⇌ 2 Deoxy D ribose 1 phosphate + Thymine  (cytoplasm)
   Genes: YALI0F30129g

20. uracil phosphoribosyltransferase (UPPRT), EC 2.4.2.9
   5 Phospho alpha D ribose 1 diphosphate + Uracil → Diphosphate + UMP  (cytoplasm)
   Genes: YALI0E20625g and YALI0F31273g

21. yUMP synthetase (YUMPS)
   alpha D Ribose 5 phosphate + Uracil ⇌ H2O + Pseudouridine 5 phosphate  (cytoplasm)
   Genes: (YALI0F18216g) or (YALI0C12749g) or (YALI0D25234g)

22. CTP synthase NH3 (CTPS1), EC 6.3.4.2
   ATP + Ammonium + UTP → 2 H + Phosphate + ADP + CTP  (cytoplasm)
   Genes: YALI0B05368g

23. CTP synthase glutamine (CTPS2), EC 6.3.4.2
   H2O + ATP + L_Glutamine + UTP → 2 H + Phosphate + ADP + L_Glutamate + CTP  (cytoplasm)
   Genes: YALI0B05368g

24. cytidine deaminase (CYTD), EC 3.5.4.5
   H2O + H + Cytidine → Ammonium + Uridine  (cytoplasm)
   Genes: YALI0D17072g

25. uridine kinase ATPUridine (URIK1), EC 2.7.1.213, 2.7.1.48
   ATP + Uridine → H + ADP + UMP  (cytoplasm)
   Genes: YALI0E31009g

26. uridine kinase GTPUridine (URIK2), EC 2.7.1.48
   GTP + Uridine → H + GDP + UMP  (cytoplasm)
   Genes: YALI0E31009g

27. dCMP deaminase (DCMPDA), EC 3.5.4.12
   H2O + H + dCMP ⇌ Ammonium + dUMP  (cytoplasm)
   Genes: YALI0C23210g

28. thymidylate synthase (TMDS), EC 2.1.1.45
   dUMP + 5 10 Methylenetetrahydrofolate → dTMP + 7 8 Dihydrofolate  (cytoplasm)
   Genes: YALI0C10901g

29. deoxyguanylate kinase dGMPATP (DGK1), EC 2.7.4.12, 2.7.4.13, 2.7.4.8
   ATP + dGMP ⇌ ADP + dGDP  (cytoplasm)
   Genes: YALI0C16434g

30. dihydoorotic acid dehydrogenase (DHORD)
   O2 + S Dihydroorotate ⇌ Hydrogen_peroxide + Orotate  (cytoplasm)

31. dihydoorotic acid ubiquinone 6 (DHORD4)
   S Dihydroorotate [cytoplasm] + Ubiquinone_6 [mitochondrion] ⇌ Orotate [cytoplasm] + Ubiquinol_6 [mitochondrion]

32. orotate phosphoribosyltransferase (ORPT), EC 2.4.2.10
   Diphosphate + Orotidine 5 phosphate ⇌ 5 Phospho alpha D ribose 1 diphosphate + Orotate  (cytoplasm)
   Genes: YALI0F21527g

33. glutamine phosphoribosyldiphosphate amidotransferase (GLUPRT), EC 2.4.2.14
   H2O + L_Glutamine + 5 Phospho alpha D ribose 1 diphosphate → Diphosphate + L_Glutamate + 5 Phospho beta D ribosylamine  (cytoplasm)
   Genes: YALI0B15304g

34. phosphoribosylglycinamide synthase (PRAGSr), EC 6.3.4.13
   ATP + Glycine + 5 Phospho beta D ribosylamine ⇌ H + Phosphate + ADP + N1 5 Phospho D ribosyl glycinamide  (cytoplasm)
   Genes: YALI0F21010g

35. phosphoribosylglycinamide formyltransferase irreversible (GARFTi)
   10_Formyltetrahydrofolate + N1 5 Phospho D ribosyl glycinamide → H + 5 6 7 8 Tetrahydrofolate + N2 Formyl N1 5 phospho D ribosyl glycinamide  (cytoplasm)
   Genes: YALI0D03069g

36. phosphoribosylformylglycinamidine synthase (PRFGS), EC 6.3.5.3
   H2O + ATP + L_Glutamine + N2 Formyl N1 5 phospho D ribosyl glycinamide → H + Phosphate + ADP + L_Glutamate + 2 Formamido N1 5 phospho D ribosyl acetamidine  (cytoplasm)
   Genes: YALI0F30019g

37. phosphoribosylaminoimidazole synthase (PRAIS), EC 6.3.3.1
   ATP + 2 Formamido N1 5 phospho D ribosyl acetamidine → 2 H + Phosphate + ADP + 5 amino 1 5 phospho D ribosyl imidazole  (cytoplasm)
   Genes: YALI0F21010g

38. phosphoribosylaminoimidazole carboxylase (AIRCr), EC 4.1.1.21
   CO2 + 5 amino 1 5 phospho D ribosyl imidazole ⇌ H + 5 amino 1 5 phospho D ribosyl imidazole 4 carboxylate  (cytoplasm)
   Genes: YALI0B23188g

39. phosphoribosylaminoimidazolesuccinocarboxamide synthase (PRASCS)
   L_Aspartate + ATP + 5 amino 1 5 phospho D ribosyl imidazole 4 carboxylate ⇌ H + Phosphate + ADP + S 2 5 Amino 1 5 phospho D ribosyl imidazole 4 carboxamidosuccinate  (cytoplasm)
   Genes: YALI0E33033g

40. dihydroorotase (DHORTS), EC 3.5.2.3
   H2O + S Dihydroorotate ⇌ H + N Carbamoyl L aspartate  (cytoplasm)
   Genes: YALI0F22781g

41. deoxyuridine kinase ATPDeoxyuridine (DURIK1), EC 2.7.1.145, 2.7.1.21
   ATP + Deoxyuridine → H + ADP + dUMP  (cytoplasm)

42. dUTP diphosphatase (DUTPDP), EC 3.6.1.-, 3.6.1.23, 3.6.1.9
   H2O + dUTP → H + Diphosphate + dUMP  (cytoplasm)
   Genes: YALI0F19448g

43. aspartate carbamoyltransferase nuclear (ASPCTn), EC 2.1.3.2
   Carbamoyl_phosphate + L_Aspartate → H + N Carbamoyl L aspartate + Phosphate  (nucleus)
   Genes: YALI0E09493g

44. dihydroorotase nuclear (DHORTSn), EC 3.5.2.3
   H2O + S Dihydroorotate ⇌ H + N Carbamoyl L aspartate  (nucleus)
   Genes: YALI0F22781g

45. orotidine 5 phosphate decarboxylase (OMPDC), EC 4.1.1.23
   H + Orotidine 5 phosphate → CO2 + UMP  (cytoplasm)

46. 3 5 cyclic nucleotide phosphodiesterase (PDE2), EC 3.1.4.17
   H2O + 3 5 Cyclic dAMP → H + dAMP  (cytoplasm)
   Genes: (YALI0E32527g) or (YALI0A08041g)

47. 3 5 cyclic nucleotide phosphodiesterase (PDE3)
   H2O + 3 5 Cyclic IMP → H + IMP  (cytoplasm)
   Genes: (YALI0E32527g) or (YALI0A08041g)

48. 3 5 cyclic nucleotide phosphodiesterase (PDE4), EC 3.1.4.17, 3.1.4.35
   H2O + 3 5 Cyclic GMP → H + GMP  (cytoplasm)
   Genes: (YALI0E32527g) or (YALI0A08041g)

49. 3 5 cyclic nucleotide phosphodiesterase (PDE5)
   H2O + 3 5 Cyclic CMP → H + CMP  (cytoplasm)
   Genes: (YALI0E32527g) or (YALI0A08041g)

50. thymidine kinase ATPthymidine (TMDK1), EC 2.7.1.145, 2.7.1.21
   ATP + Thymidine → H + ADP + dTMP  (cytoplasm)

51. thioredoxin reductase NADPH (TRDR), EC 1.6.4.5, 1.8.1.9
   H + Nicotinamide adenine dinucleotide phosphate reduced + Oxidized_thioredoxin → NADP+ + Reduced_thioredoxin  (cytoplasm)
   Genes: YALI0D27126g

52. thioredoxin reductase NADPH (TRDRm), EC 1.6.4.5, 1.8.1.9
   H + Nicotinamide adenine dinucleotide phosphate reduced + Oxidized_thioredoxin → NADP+ + Reduced_thioredoxin  (mitochondrion)
   Genes: YALI0D27126g